Aminoacyl-tRNA biosynthesis in Macaca mulatta
Subsystem of Path2Models BMID000000140466, a genome-scale metabolic model of Macaca mulatta. It holds 23 reactions and 39 genes.
The model assigns no subsystems; reactions are grouped by the KEGG pathway of their KEGG reaction, so a group may be only a fragment of its pathway. Arrows are two-way because the pipeline did not curate directions.

1. L-glutamate:tRNA(Glu) ligase (AMP-forming), EC 6.1.1.17, 6.1.1.24
   ATP + L-glutamate + tRNA(Glu) ⇌ diphosphate(3-) + AMP + L-glutamyl-tRNA(Glu)  (intracellular)
   Genes: EARS2 or EPRS1
   KEGG R05578

2. L-Isoleucine:tRNA(Ile) ligase (AMP-forming), EC 6.1.1.5
   H(+) + diphosphate(3-) + AMP + L-isoleucyl-tRNA(Ile) ⇌ L-isoleucine zwitterion + ATP + tRNA(Ile)  (intracellular)
   Genes: IARS1 or IARS2
   KEGG R03656

3. L-Asparagine:tRNA(Asn) ligase (AMP-forming), EC 6.1.1.22
   H(+) + diphosphate(3-) + AMP + Asn-tRNA(Asn) ⇌ L-asparagine zwitterion + ATP + tRNA(Asn)  (intracellular)
   Genes: NARS1 or NARS2
   KEGG R03648

4. L-Histidine:tRNA(His) ligase (AMP-forming), EC 6.1.1.21
   H(+) + diphosphate(3-) + AMP + L-histidyl-tRNA(His) ⇌ L-histidine zwitterion + ATP + tRNA(His)  (intracellular)
   Genes: HARS2 or HARS1
   KEGG R03655

5. L-Phenylalanine:tRNA(Ala) ligase (AMP-forming), EC 6.1.1.20
   H(+) + diphosphate(3-) + AMP + L-phenylalanyl-tRNA(Phe) ⇌ ATP + tRNA(Phe) + L-phenylalanine  (intracellular)
   Genes: FARS2 or FARSB or FARS2 or FARSA
   KEGG R03660

6. L-Arginine:tRNA(Arg) ligase (AMP-forming), EC 6.1.1.19
   2 H(+) + diphosphate(3-) + AMP + Arg-tRNA(Arg) ⇌ ATP + L-argininium(1+) + tRNA(Arg)  (intracellular)
   Genes: RARS1 or RARS2
   KEGG R03646

7. L-Glutamine:tRNA(Gln) ligase (AMP-forming), EC 6.1.1.18
   H(+) + diphosphate(3-) + AMP + Gln-tRNA(Gln) ⇌ ATP + L-glutamine zwitterion + tRNA(Gln)  (intracellular)
   Genes: QARS1
   KEGG R03652

8. L-Cysteine:tRNA(Cys) ligase (AMP-forming), EC 6.1.1.16
   H(+) + ATP + L-cysteine zwitterion + tRNA(Cys) ⇌ diphosphate(3-) + AMP + L-cysteinyl-tRNA(Cys)  (intracellular)
   Genes: CARS2 or CARS1
   KEGG R03650

9. glycine:tRNA(Gly) ligase (AMP-forming), EC 6.1.1.14
   H(+) + diphosphate(3-) + AMP + glycyl-tRNA(Gly) ⇌ glycine + ATP + tRNA(Gly)  (intracellular)
   Genes: GARS1
   KEGG R03654

10. L-Aspartate:tRNA(Asp) ligase (AMP-forming), EC 6.1.1.12, 6.1.1.23
   ATP + L-aspartate(1-) + tRNA(Asp) ⇌ diphosphate(3-) + AMP + L-aspartyl-tRNA(Asn)  (intracellular)
   Genes: DARS2 or DARS1
   KEGG R05577

11. L-Serine:tRNA(Ser) ligase (AMP-forming), EC 6.1.1.11
   H(+) + diphosphate(3-) + AMP + L-seryl-tRNA(Ser) ⇌ ATP + L-serine + tRNA(Ser)  (intracellular)
   Genes: SARS2 or LOC697810 or 699282
   KEGG R03662

12. L-serine:tRNASec ligase (AMP-forming), EC 6.1.1.11
   H(+) + ATP + L-serine + tRNA(Sec) ⇌ diphosphate(3-) + AMP + L-seryl-tRNA(Sec)  (intracellular)
   Genes: SARS2 or LOC697810 or 699282
   KEGG R08218

13. L-Methionine:tRNAMet ligase (AMP-forming), EC 6.1.1.10
   H(+) + diphosphate(3-) + AMP + Met-tRNA(Met) ⇌ ATP + L-methionine zwitterion + tRNA(Met)  (intracellular)
   Genes: MARS2 or MARS1
   KEGG R03659

14. L-Valine:tRNAVal ligase (AMP-forming), EC 6.1.1.9
   H(+) + diphosphate(3-) + AMP + L-valyl-tRNA(Val) ⇌ L-valine zwitterion + ATP + tRNA(Val)  (intracellular)
   Genes: VARS1
   KEGG R03665

15. L-Alanine:tRNA(Ala) ligase (AMP-forming), EC 6.1.1.7
   H(+) + diphosphate(3-) + AMP + Ala-tRNA(Ala) ⇌ ATP + L-alanine zwitterion + tRNA(Ala)  (intracellular)
   Genes: AARS2 or AARS1
   KEGG R03038

16. L-Lysine:tRNALys ligase (AMP-forming), EC 6.1.1.6
   H(+) + ATP + L-lysinium(1+) + MNXM95609 ⇌ diphosphate(3-) + AMP + L-lysyl-tRNA(Lys)  (intracellular)
   Genes: KARS1
   KEGG R03658

17. L-Leucine:tRNA(Leu) ligase (AMP-forming), EC 6.1.1.4
   H(+) + diphosphate(3-) + AMP + Leu-tRNA(Leu) ⇌ L-leucine zwitterion + ATP + tRNA(Leu)  (intracellular)
   Genes: LARS1 or LARS2
   KEGG R03657

18. L-Threonine:tRNA(Thr) ligase (AMP-forming), EC 6.1.1.3
   H(+) + diphosphate(3-) + AMP + L-threonyl-tRNA(Thr) ⇌ L-threonine zwitterion + ATP + tRNA(Thr)  (intracellular)
   Genes: TARS3 or TARS2
   KEGG R03663

19. L-Tryptophan -tRNA(Trp) ligase (AMP-forming), EC 6.1.1.2
   H(+) + diphosphate(3-) + AMP + L-tryptophyl-tRNA(Trp) ⇌ ATP + tRNA(Trp) + L-tryptophan zwitterion  (intracellular)
   Genes: WARS1 or WARS2
   KEGG R03664

20. L-Tyrosine:tRNA(Tyr) ligase (AMP-forming), EC 6.1.1.1
   H(+) + diphosphate(3-) + AMP + L-tyrosyl-tRNA(Tyr) ⇌ ATP + L-tyrosine zwitterion + tRNA(Tyr)  (intracellular)
   Genes: YARS2 or YARS1
   KEGG R02918

21. L-proline:tRNA(Pro) ligase (AMP-forming), EC 6.1.1.15
   H(+) + diphosphate(3-) + AMP + L-prolyl-tRNA(Pro) ⇌ L-proline + ATP + tRNA(Pro)  (intracellular)
   Genes: EPRS1 or PARS2
   KEGG R03661

22. L-seryl-tRNA(Sec) kinase, EC 2.7.1.164
   ATP + L-seryl-tRNA(Sec) ⇌ O-Phosphoseryl-tRNA(Sec) + ADP  (intracellular)
   Genes: PSTK
   KEGG R08223

23. selenophosphate:O-phospho-L-seryl-tRNA(Sec) selenium transferase, EC 2.9.1.2
   selenophosphate + H2O + O-Phosphoseryl-tRNA(Sec) ⇌ 2 phosphate + L-selenocysteinyl-tRNA(Sec)  (intracellular)
   Genes: SEPSECS
   KEGG R08224